Genome-scale model of Yarrowia lipolytica W29 (yhong075-sketch/iyali26_gem): Biotin metabolism
Organism: Yarrowia lipolytica
4 reactions and 4 genes.

1. 8-amino-7-oxononanoate synthase (R74), EC 2.3.1.47
   L-alanine + pimeloyl-CoA → CoA + CO2 + 8-amino-7-oxononanoate  (cytoplasm)
   Genes: YALI1_E20766g [YALI1E20766g]

2. dethiobiotin synthase (R266), EC 6.3.3.3
   CO2 + ATP + 7,8-diaminononanoate ⇌ phosphate + ADP + dethiobiotin  (cytoplasm)
   Genes: COBRAProtein274 [YALIUNK1]

3. biotin synthase (R174), EC 2.8.1.6
   dethiobiotin + polysulphur ⇌ 2 H+_p+1 + biotin  (cytoplasm)
   Genes: YALI1_D18845g [YALI1D18845g]

4. biotin-[acetyl-CoA-carboxylase] ligase (R175), EC 6.2.1.11, 6.3.4.10, 6.3.4.11, 6.3.4.9
   ATP + biotin → H+_p+1 + diphosphate + biotinyl-5'-AMP  (cytoplasm)
   Genes: YALI1_E35955g [YALI1E35955g]

Genes: YALI1_E20766g, YALI1_D18845g, YALI1_E35955g, COBRAProtein274